Alternate Carbon, Levulinate Metabolism in an organism or community that the file does not name
Subsystem of 867_or_mb1_mdr_rdr_dp_mb2_lib_bz_fix (JorgeAEP/JorgeEspejel_MasterThesis), a genome-scale metabolic model of an organism or community that the file does not name. It holds 7 reactions and 1 gene.
The model file names no subsystems; reactions are grouped by the subsystem or pathway that their identifiers have in BiGG, VMH, KEGG or MetaCyc, so a group may be only a fragment of its pathway.

reaction | equation | compartment | EC | gene rule | PMID
Levulinate CoA ligase | 4 Oxopentanoate + ATP + CoA => 4 Oxopentanoyl CoA + AMP + Diphosphate | cytosol | - | - | -
4 Oxopentanoyl CoA 4 dehydrogenase (NAD) | 4 Oxopentanoyl CoA + H+ + NADH => 4 Hydroxypentanoyl CoA + NAD+ | cytosol | - | NKCLLO_00865 | -
4 Hydroxypentanoyl CoA kinase | 4 Hydroxypentanoyl CoA + ATP => 4 Phosphooxypentanoyl CoA + ADP + H+ | cytosol | - | - | -
4 (Phosphooxy pentanoyl CoA mutase | 4 Phosphooxypentanoyl CoA => 3 Pentenoyl CoA + Phosphate | cytosol | - | - | -
4 (Phosphooxy pentanoyl CoA mutase | 3 Pentenoyl CoA <=> 2 Pentenoyl CoA | cytosol | - | - | -
4 (Phosphooxy pentanoyl CoA mutase | 2 Pentenoyl CoA + H2O => 3-Hydroxypentoyl-CoA | cytosol | - | - | -
4 Oxopentanoyl CoA 4 dehydrogenase (NADP) | 4 Oxopentanoyl CoA + H+ + NADPH => 4 Hydroxypentanoyl CoA + NADP+ | cytosol | - | NKCLLO_00865 | -